One subsystem of Quek2008 - Genome-scale metabolic network of Mus musculus (ankueken/concordant_complexes), a genome-scale metabolic model of an organism or community that the file does not name: 3 reactions.
The model file names no subsystems; reactions are grouped by the subsystem or pathway that their identifiers have in BiGG, VMH, KEGG or MetaCyc, so a group may be only a fragment of its pathway.

- CTP + N-Trimethyl-2-aminoethylphosphonate → Pyrophosphate + CMP-N-trimethyl-2-aminoethylphosphonate in the cytosol. CTP:choline-phosphate cytidylyltransferase, no gene assigned.
- CTP + (2-Aminoethyl)phosphonate → Pyrophosphate + CMP-2-aminoethylphosphonate in the cytosol. CTP:ethanolamine-phosphate cytidylyltransferase, no gene assigned.
- N-Acylsphingosine + CMP-2-aminoethylphosphonate → CMP + Ceramide 2-aminoethylphosphonate in the cytosol. rxn03369, no gene assigned.

Subsystem: Phosphonate and phosphinate metabolism